# Glycolysis / Gluconeogenesis - Novosphingobium sp. BL-52-GroH
KEGG pathway novb00010
Organism: Novosphingobium sp. BL-52-GroH (Prokaryotes > Bacteria > Alphaproteobacteria > Novosphingobium)
Derived from the reference map by orthology, which does not show that the pathway is active here.
Only part of this genome's gene assignments is listed here.
Class: Metabolism > Carbohydrate metabolism

Glycolysis (Embden-Meyerhof pathway), glucose => pyruvate (module M00001, complete in this genome)
1. alpha-D-Glucose => alpha-D-Glucose 6-phosphate. Reaction R01786 or R02189 or R09085.
2. alpha-D-Glucose 6-phosphate <=> D-Fructose 6-phosphate (R13199, EC 5.3.1.9). Catalysed by glucose-6-phosphate isomerase: pgi (ACFFDA_29615).
3. D-Fructose 6-phosphate => D-Fructose 1,6-bisphosphate. Reaction R00756 or R05805.
4. D-Fructose 1,6-bisphosphate <=> Glycerone phosphate + D-Glyceraldehyde 3-phosphate. Reaction R01068.
5. Glycerone phosphate <=> D-Glyceraldehyde 3-phosphate. D-Glyceraldehyde 3-phosphate <=> Glycerone phosphate (R01015, EC 5.3.1.1). Catalysed by triosephosphate isomerase (TIM): tpiA (ACFFDA_14295).
6. D-Glyceraldehyde 3-phosphate <=> 3-Phospho-D-glyceroyl phosphate. D-Glyceraldehyde 3-phosphate + Orthophosphate + NAD+ <=> 3-Phospho-D-glyceroyl phosphate + NADH + H+ (R01061, EC 1.2.1.12). Catalysed by glyceraldehyde 3-phosphate dehydrogenase (phosphorylating): gap (ACFFDA_15460).
7. 3-Phospho-D-glyceroyl phosphate <=> 3-Phospho-D-glycerate. Reaction R01512.
8. 3-Phospho-D-glycerate <=> 2-Phospho-D-glycerate. 2-Phospho-D-glycerate <=> 3-Phospho-D-glycerate (R01518, EC 5.4.2.11). Catalysed by 2,3-bisphosphoglycerate-dependent phosphoglycerate mutase: gpmA (ACFFDA_22230).
9. 2-Phospho-D-glycerate <=> Phosphoenolpyruvate. 2-Phospho-D-glycerate <=> Phosphoenolpyruvate + H2O (R00658, EC 4.2.1.11). Catalysed by enolase 1/2/3: eno (ACFFDA_13565).
10. Phosphoenolpyruvate => Pyruvate. ATP + Pyruvate <=> ADP + Phosphoenolpyruvate (R00200, EC 2.7.1.40). Catalysed by pyruvate kinase: pyk (ACFFDA_24040).

Further reactions
* D-Fructose 1,6-bisphosphate => D-Fructose 6-phosphate. D-Fructose 1,6-bisphosphate + H2O <=> D-Fructose 6-phosphate + Orthophosphate (R00762, EC 3.1.3.11). Catalysed by fructose-1,6-bisphosphatase II / sedoheptulose-1,7-bisphosphatase: glpX (ACFFDA_20965).
* Pyruvate + Thiamin diphosphate => 2-(alpha-Hydroxyethyl)thiamine diphosphate. Pyruvate + Thiamin diphosphate <=> 2-(alpha-Hydroxyethyl)thiamine diphosphate + CO2 (R00014, EC 1.2.4.1). Catalysed by pyruvate dehydrogenase E1 component subunit alpha: pdhA (ACFFDA_14160); pyruvate dehydrogenase E1 component: ACFFDA_06485.
* 2-(alpha-Hydroxyethyl)thiamine diphosphate + Enzyme N6-(lipoyl)lysine <=> [Dihydrolipoyllysine-residue acetyltransferase] S-acetyldihydrolipoyllysine + Thiamin diphosphate (R03270, EC 1.2.4.1). Catalysed by pyruvate dehydrogenase E1 component subunit alpha: pdhA; pyruvate dehydrogenase E1 component: ACFFDA_06485.
* [Dihydrolipoyllysine-residue acetyltransferase] S-acetyldihydrolipoyllysine <=> Acetyl-CoA + Enzyme N6-(dihydrolipoyl)lysine. Acetyl-CoA + Enzyme N6-(dihydrolipoyl)lysine <=> CoA + [Dihydrolipoyllysine-residue acetyltransferase] S-acetyldihydrolipoyllysine (R02569, EC 2.3.1.12). Catalysed by pyruvate dehydrogenase E2 component (dihydrolipoyllysine-residue acetyltransferase): ACFFDA_17605.
* alpha-D-Glucose 6-phosphate <=> beta-D-Glucose 6-phosphate (R02739, EC 5.3.1.9). Catalysed by glucose-6-phosphate isomerase: pgi.
* alpha-D-Glucose 6-phosphate <=> beta-D-Fructose 6-phosphate (R02740, EC 5.3.1.9). Catalysed by glucose-6-phosphate isomerase: pgi.
* Pyruvate <=> Phosphoenolpyruvate. ATP + Pyruvate + H2O <=> AMP + Phosphoenolpyruvate + Orthophosphate (R00199, EC 2.7.9.2). Catalysed by pyruvate, water dikinase: ppsA (ACFFDA_00585).
* Pyruvate <=> Phosphoenolpyruvate. ATP + Pyruvate + Orthophosphate <=> AMP + Phosphoenolpyruvate + Diphosphate (R00206, EC 2.7.9.1). Catalysed by pyruvate, orthophosphate dikinase: ppdK (ACFFDA_13735).
* Acetaldehyde <=> Acetate. Acetaldehyde + NAD+ + H2O <=> Acetate + NADH + H+ (R00710, EC 1.2.1.3). Catalysed by aldehyde dehydrogenase (NAD+): ACFFDA_08310, ACFFDA_13145, ACFFDA_24150.
* Acetaldehyde <=> Acetate. Acetaldehyde + NADP+ + H2O <=> Acetate + NADPH + H+ (R00711, EC 1.2.1.-). Catalysed by aldehyde dehydrogenase: adh (ACFFDA_24585).
* Ethanol <=> Acetaldehyde. Ethanol + NAD+ <=> Acetaldehyde + NADH + H+ (R00754, EC 1.1.1.1). Catalysed by S-(hydroxymethyl)glutathione dehydrogenase / alcohol dehydrogenase: ACFFDA_04260.

Modules complete in this genome
* Glycolysis, core module involving three-carbon compounds (M00002)
* Gluconeogenesis, oxaloacetate => fructose-6P (M00003)
* Glycolysis (Embden-Meyerhof pathway), glucose => pyruvate (M00001)
